A KEGG organism pathway
Organism: Burkholderia pseudomallei MSHR146 (Prokaryotes > Bacteria > Betaproteobacteria > Burkholderia)
Derived from the reference map by orthology, which does not show that the pathway is active here.

## Reaction sequence 1
(1) UDP => dUDP. dUDP + Thioredoxin disulfide + H2O <=> Thioredoxin + UDP (R02018, EC 1.17.4.1). Catalysed by ribonucleoside-diphosphate reductase alpha chain: BBN_440, BBN_5778, BBN_3880; ribonucleoside-diphosphate reductase beta chain: BBN_441.
(2) dUDP <=> dUTP. ATP + dUDP <=> ADP + dUTP (R02331, EC 2.7.4.6). Catalysed by nucleoside-diphosphate kinase: BBN_1504.
(3) dUTP => dUMP. dUTP + H2O <=> dUMP + Diphosphate (R02100, EC 3.6.1.23). Catalysed by dUTP diphosphatase: dut (BBN_2666).
(4) dUMP => dTMP. dUMP + 5,10-Methylenetetrahydrofolate <=> Dihydrofolate + dTMP (R02101, EC 2.1.1.45). Catalysed by thymidylate synthase: thyA (BBN_959), BBN_4531.
(5) dTMP => dTDP. ATP + dTMP <=> ADP + dTDP (R02094, EC 2.7.4.9). Catalysed by dTMP kinase: tmk (BBN_1429).
(6) dTDP <=> dTTP. ATP + dTDP <=> ADP + dTTP (R02093, EC 2.7.4.6). Catalysed by nucleoside-diphosphate kinase: BBN_1504.

## Reaction sequence 2
(1) UMP <=> UDP. ATP + UMP <=> ADP + UDP (R00158, EC 2.7.4.22). Catalysed by uridylate kinase: pyrH (BBN_1305).
(2) UDP <=> UTP. ATP + UDP <=> ADP + UTP (R00156, EC 2.7.4.6). Catalysed by nucleoside-diphosphate kinase: BBN_1504.
(3) UTP => CTP. ATP + UTP + Ammonia <=> ADP + Orthophosphate + CTP (R00571, EC 6.3.4.2). Catalysed by CTP synthase: pyrG (BBN_1168). Alternatively: ATP + UTP + L-Glutamine + H2O <=> ADP + Orthophosphate + CTP + L-Glutamate (R00573, EC 6.3.4.2). Catalysed by CTP synthase: pyrG.
(4) CTP <=> CDP. ATP + CDP <=> ADP + CTP (R00570, EC 2.7.4.6). Catalysed by nucleoside-diphosphate kinase: BBN_1504.

## Reaction sequence 3
(1) ADP => dADP. dADP + Thioredoxin disulfide + H2O <=> Thioredoxin + ADP (R02017, EC 1.17.4.1). Catalysed by ribonucleoside-diphosphate reductase alpha chain: BBN_440, BBN_5778, BBN_3880; ribonucleoside-diphosphate reductase beta chain: BBN_441.
(2) dADP => dATP. ATP + dADP <=> ADP + dATP (R01137, EC 2.7.4.6). Catalysed by nucleoside-diphosphate kinase: BBN_1504.
(3) New starting compound: GDP => dGDP. dGDP + Thioredoxin disulfide + H2O <=> GDP + Thioredoxin (R02019, EC 1.17.4.1). Catalysed by ribonucleoside-diphosphate reductase alpha chain: BBN_440, BBN_5778, BBN_3880; ribonucleoside-diphosphate reductase beta chain: BBN_441.
(4) dGDP => dGTP. ATP + dGDP <=> ADP + dGTP (R01857, EC 2.7.4.6). Catalysed by nucleoside-diphosphate kinase: BBN_1504.
(5) New starting compound: CDP => dCDP. dCDP + Thioredoxin disulfide + H2O <=> Thioredoxin + CDP (R02024, EC 1.17.4.1). Catalysed by ribonucleoside-diphosphate reductase alpha chain: BBN_440, BBN_5778, BBN_3880; ribonucleoside-diphosphate reductase beta chain: BBN_441.
(6) dCDP <=> dCTP. ATP + dCDP <=> ADP + dCTP (R02326, EC 2.7.4.6). Catalysed by nucleoside-diphosphate kinase: BBN_1504.
(7) New starting compound: UDP => dUDP. Reaction R02018 (BBN_440, BBN_5778, BBN_3880, BBN_441), as in step 1 of reaction sequence 1.
(8) dUDP <=> dUTP. Reaction R02331 (BBN_1504), as in step 2 of reaction sequence 1.

## Reaction sequence 4
(1) L-Glutamine => Carbamoyl phosphate. 2 ATP + L-Glutamine + HCO3- + H2O <=> 2 ADP + Orthophosphate + L-Glutamate + Carbamoyl phosphate (R00575, EC 6.3.5.5). Catalysed by carbamoyl-phosphate synthase large subunit: carB (BBN_2217); carbamoyl-phosphate synthase small subunit: carA (BBN_2219).
(2) Carbamoyl phosphate => N-Carbamoyl-L-aspartate. Carbamoyl phosphate + L-Aspartate <=> Orthophosphate + N-Carbamoyl-L-aspartate (R01397, EC 2.1.3.2). Catalysed by aspartate carbamoyltransferase catalytic subunit: pyrB (BBN_751), pyrB (BBN_4632).
(3) N-Carbamoyl-L-aspartate <=> (S)-Dihydroorotate. (S)-Dihydroorotate + H2O <=> N-Carbamoyl-L-aspartate (R01993, EC 3.5.2.3). Catalysed by dihydroorotase: pyrC (BBN_752), pyrC (BBN_520).
(4) (S)-Dihydroorotate <=> Orotate. (S)-Dihydroorotate + Quinone <=> Orotate + Hydroquinone (R01868, EC 1.3.5.2). Catalysed by dihydroorotate dehydrogenase: pyrD (BBN_1859).
(5) Orotate + 5-Phospho-alpha-D-ribose 1-diphosphate <=> Orotidine 5'-phosphate. Orotidine 5'-phosphate + Diphosphate <=> Orotate + 5-Phospho-alpha-D-ribose 1-diphosphate (R01870, EC 2.4.2.10). Catalysed by orotate phosphoribosyltransferase: pyrE (BBN_166).
(6) Orotidine 5'-phosphate => UMP. Orotidine 5'-phosphate <=> UMP + CO2 (R00965, EC 4.1.1.23). Catalysed by orotidine-5'-phosphate decarboxylase: pyrF (BBN_470).

## Further reactions
- 3-Ureidopropionate => beta-Alanine. 3-Ureidopropionate + H2O <=> beta-Alanine + CO2 + Ammonia (R00905, EC 3.5.1.6). Catalysed by beta-ureidopropionase / N-carbamoyl-L-amino-acid hydrolase: BBN_1684, BBN_2492.
- (R)-3-Ureidoisobutyrate => (R)-3-Amino-2-methylpropanoate. (R)-3-Ureidoisobutyrate + H2O <=> (R)-3-Amino-2-methylpropanoate + CO2 + Ammonia (R04666, EC 3.5.1.6). Catalysed by beta-ureidopropionase / N-carbamoyl-L-amino-acid hydrolase: BBN_1684, BBN_2492.
- 3-Oxopropanoate => 3-Hydroxypropanoate. 3-Hydroxypropanoate + NADP+ <=> 3-Oxopropanoate + NADPH + H+ (R09289, EC 1.1.1.-). Catalysed by 3-hydroxypropanoate dehydrogenase: BBN_4349; 3-hydroxy acid dehydrogenase / malonic semialdehyde reductase: ydfG (BBN_680).
- Uracil => UMP. UMP + Diphosphate <=> Uracil + 5-Phospho-alpha-D-ribose 1-diphosphate (R00966, EC 2.4.2.9). Catalysed by uracil phosphoribosyltransferase: upp (BBN_2421); pyrimidine operon attenuation protein / uracil phosphoribosyltransferase: BBN_750.
- UMP => Uridine. UMP + H2O <=> Uridine + Orthophosphate (R00963, EC 3.1.3.5). Catalysed by 5'/3'-nucleotidase: surE (BBN_1496).
- dUMP => dUDP. ATP + dUMP <=> ADP + dUDP (R02098, EC 2.7.4.9). Catalysed by dTMP kinase: tmk.
- dUMP => Deoxyuridine. dUMP + H2O <=> Deoxyuridine + Orthophosphate (R02102, EC 3.1.3.5). Catalysed by 5'/3'-nucleotidase: surE.
- Deoxyuridine <=> Uracil. Deoxyuridine + Orthophosphate <=> Uracil + 2-Deoxy-D-ribose 1-phosphate (R02484, EC 2.4.2.4). Catalysed by thymidine phosphorylase: deoA (BBN_5428).
- dTMP => Thymidine. dTMP + H2O <=> Thymidine + Orthophosphate (R01569, EC 3.1.3.5). Catalysed by 5'/3'-nucleotidase: surE.
- Thymidine <=> Thymine + 2-Deoxy-D-ribose 1-phosphate. Thymidine + Orthophosphate <=> Thymine + 2-Deoxy-D-ribose 1-phosphate (R01570, EC 2.4.2.4). Catalysed by thymidine phosphorylase: deoA.
- dTTP => dTMP. dTTP + H2O <=> dTMP + Diphosphate (R11323, EC 3.6.1.-). Catalysed by nucleoside triphosphate pyrophosphatase: maf (BBN_2428).
- UTP => UMP. UTP + H2O <=> UMP + Diphosphate (R00662, EC 3.6.1.-). Catalysed by nucleoside triphosphate pyrophosphatase: maf.
- UTP => dUTP. UTP + Formate <=> dUTP + CO2 + H2O (R11635, EC 1.1.98.6). Catalysed by ribonucleoside-triphosphate reductase (formate): nrdD (BBN_1083).
- CTP => CMP. CTP + H2O <=> CMP + Diphosphate (R00515, EC 3.6.1.-). Catalysed by nucleoside triphosphate pyrophosphatase: maf.
- Cytosine => Uracil. Cytosine + H2O <=> Uracil + Ammonia (R00974, EC 3.5.4.1). Catalysed by cytosine/creatinine deaminase: BBN_4211.
- CMP => Cytidine. CMP + H2O <=> Cytidine + Orthophosphate (R00511, EC 3.1.3.5). Catalysed by 5'/3'-nucleotidase: surE.
- CMP <=> CDP. ATP + CMP <=> ADP + CDP (R00512, EC 2.7.4.25). Catalysed by CMP/dCMP kinase: cmk (BBN_915).
- dCMP => Deoxycytidine. dCMP + H2O <=> Deoxycytidine + Orthophosphate (R01664, EC 3.1.3.5). Catalysed by 5'/3'-nucleotidase: surE.
- dCMP <=> dCDP. ATP + dCMP <=> ADP + dCDP (R01665, EC 2.7.4.25). Catalysed by CMP/dCMP kinase: cmk.
- 2'-Deoxy-5-hydroxymethylcytidine-5'-diphosphate => 2'-Deoxy-5-hydroxymethylcytidine-5'-triphosphate. 2'-Deoxy-5-hydroxymethylcytidine-5'-diphosphate + ATP <=> 2'-Deoxy-5-hydroxymethylcytidine-5'-triphosphate + ADP (R00139, EC 2.7.4.6). Catalysed by nucleoside-diphosphate kinase: BBN_1504.
- Deoxycytidine => Deoxyuridine. Deoxycytidine + H2O <=> Deoxyuridine + Ammonia (R02485, EC 3.5.4.5). Catalysed by cytidine deaminase: cdd (BBN_5426).
- dCTP => dUTP. dCTP + H2O <=> dUTP + Ammonia (R02325, EC 3.5.4.13). Catalysed by dCTP deaminase: dcd (BBN_2568).
- Cytidine => Uridine. Cytidine + H2O <=> Uridine + Ammonia (R01878, EC 3.5.4.5). Catalysed by cytidine deaminase: cdd.
- CTP => dCTP. CTP + Formate <=> dCTP + CO2 + H2O (R11636, EC 1.1.98.6). Catalysed by ribonucleoside-triphosphate reductase (formate): nrdD.
- 5-Methylcytosine => Thymine. 5-Methylcytosine + H2O <=> Thymine + Ammonia (R01411, EC 3.5.4.1). Catalysed by cytosine/creatinine deaminase: BBN_4211.
- 2',3'-Cyclic UMP => 3'-UMP. 2',3'-Cyclic UMP + H2O <=> 3'-UMP (R03538, EC 3.1.4.16). Catalysed by 2',3'-cyclic-nucleotide 2'-phosphodiesterase / 3'-nucleotidase: cpdB (BBN_3132).
- 3'-UMP => Uridine. 3'-UMP + H2O <=> Uridine + Orthophosphate (R01877, EC 3.1.3.6). Catalysed by 2',3'-cyclic-nucleotide 2'-phosphodiesterase / 3'-nucleotidase: cpdB; 5'/3'-nucleotidase: surE.
- 2',3'-Cyclic CMP => 3'-CMP. 2',3'-Cyclic CMP + H2O <=> 3'-CMP (R03929, EC 3.1.4.16). Catalysed by 2',3'-cyclic-nucleotide 2'-phosphodiesterase / 3'-nucleotidase: cpdB.
- 3'-CMP => Cytidine. 3'-CMP + H2O <=> Cytidine + Orthophosphate (R02370, EC 3.1.3.6). Catalysed by 2',3'-cyclic-nucleotide 2'-phosphodiesterase / 3'-nucleotidase: cpdB; 5'/3'-nucleotidase: surE.

Name of this pathway: Pyrimidine metabolism - Burkholderia pseudomallei MSHR146
KEGG pathway bpsu00240
Class: Metabolism > Nucleotide metabolism

## Modules complete in this genome
- Pyrimidine ribonucleotide biosynthesis, UMP => UDP/UTP,CDP/CTP (M00052)
- Deoxyribonucleotide biosynthesis, ADP/GDP/CDP/UDP => dATP/dGTP/dCTP/dUTP (M00053)
- Pyrimidine deoxyribonucleotide biosynthesis, UDP => dTTP (M00938)
